Transport, ER to Golgi in Yarrowia lipolytica
Subsystem of Genome-scale model of Yarrowia lipolytica W29 (yhong075-sketch/iyali26_gem), a genome-scale metabolic model of Yarrowia lipolytica. It holds 40 reactions.

reaction | equation | compartment | EC | gene rule | PMID
ceramide-2' (sphinganine:n-C24:0OH) transport | ceramide-2'-(C24) [endoplasmic reticulum] ⇌ ceramide-2'-(C24) [Golgi apparatus] | several | - | - | -
ceramide-2' (sphinganine:n-C26:0OH) transport | ceramide-2'-(C26) [endoplasmic reticulum] ⇌ ceramide-2'-(C26) [Golgi apparatus] | several | - | - | -
ceramide-3 (Phytosphingosine:n-C24:0OH) transport | ceramide-3-(C24) [endoplasmic reticulum] ⇌ ceramide-3-(C24) [Golgi apparatus] | several | - | - | -
ceramide-3 (Phytosphingosine:n-C26:0OH) transport | ceramide-3-(C26) [endoplasmic reticulum] ⇌ ceramide-3-(C26) [Golgi apparatus] | several | - | - | -
ceramide transport | ceramide-1-(C24) [Golgi apparatus] ⇌ ceramide-1-(C24) [endoplasmic reticulum] | several | - | - | -
ceramide transport | ceramide-2-(C24) [Golgi apparatus] ⇌ ceramide-2-(C24) [endoplasmic reticulum] | several | - | - | -
ceramide transport | ceramide-4-(C24) [Golgi apparatus] ⇌ ceramide-4-(C24) [endoplasmic reticulum] | several | - | - | -
ceramide transport | ceramide-1-(C26) [Golgi apparatus] ⇌ ceramide-1-(C26) [endoplasmic reticulum] | several | - | - | -
ceramide transport | ceramide-2-(C26) [Golgi apparatus] ⇌ ceramide-2-(C26) [endoplasmic reticulum] | several | - | - | -
ceramide transport | ceramide-4-(C26) [Golgi apparatus] ⇌ ceramide-4-(C26) [endoplasmic reticulum] | several | - | - | -
IPC transport | inositol-P-ceramide A (C24) [Golgi apparatus] ⇌ inositol-P-ceramide A (C24) [endoplasmic reticulum] | several | - | - | -
IPC transport | inositol-P-ceramide B (C24) [Golgi apparatus] ⇌ inositol-P-ceramide B (C24) [endoplasmic reticulum] | several | - | - | -
IPC transport | inositol-P-ceramide B' (C24) [Golgi apparatus] ⇌ inositol-P-ceramide B' (C24) [endoplasmic reticulum] | several | - | - | -
IPC transport | inositol-P-ceramide C (C24) [Golgi apparatus] ⇌ inositol-P-ceramide C (C24) [endoplasmic reticulum] | several | - | - | -
IPC transport | inositol-P-ceramide D (C24) [Golgi apparatus] ⇌ inositol-P-ceramide D (C24) [endoplasmic reticulum] | several | - | - | -
IPC transport | inositol-P-ceramide A (C26) [Golgi apparatus] ⇌ inositol-P-ceramide A (C26) [endoplasmic reticulum] | several | - | - | -
IPC transport | inositol-P-ceramide B (C26) [Golgi apparatus] ⇌ inositol-P-ceramide B (C26) [endoplasmic reticulum] | several | - | - | -
IPC transport | inositol-P-ceramide B' (C26) [Golgi apparatus] ⇌ inositol-P-ceramide B' (C26) [endoplasmic reticulum] | several | - | - | -
IPC transport | inositol-P-ceramide C (C26) [Golgi apparatus] ⇌ inositol-P-ceramide C (C26) [endoplasmic reticulum] | several | - | - | -
IPC transport | inositol-P-ceramide D (C26) [Golgi apparatus] ⇌ inositol-P-ceramide D (C26) [endoplasmic reticulum] | several | - | - | -
M(IP)2C transport | inositol phosphomannosylinositol phosphoceramide A (C24) [Golgi apparatus] ⇌ inositol phosphomannosylinositol phosphoceramide A (C24) [endoplasmic reticulum] | several | - | - | -
M(IP)2C transport | inositol phosphomannosylinositol phosphoceramide B (C24) [Golgi apparatus] ⇌ inositol phosphomannosylinositol phosphoceramide B (C24) [endoplasmic reticulum] | several | - | - | -
M(IP)2C transport | inositol phosphomannosylinositol phosphoceramide B' (C24) [Golgi apparatus] ⇌ inositol phosphomannosylinositol phosphoceramide B' (C24) [endoplasmic reticulum] | several | - | - | -
M(IP)2C transport | inositol phosphomannosylinositol phosphoceramide C (C24) [Golgi apparatus] ⇌ inositol phosphomannosylinositol phosphoceramide C (C24) [endoplasmic reticulum] | several | - | - | -
M(IP)2C transport | inositol phosphomannosylinositol phosphoceramide D (C24) [Golgi apparatus] ⇌ inositol phosphomannosylinositol phosphoceramide D (C24) [endoplasmic reticulum] | several | - | - | -
M(IP)2C transport | inositol phosphomannosylinositol phosphoceramide A (C26) [Golgi apparatus] ⇌ inositol phosphomannosylinositol phosphoceramide A (C26) [endoplasmic reticulum] | several | - | - | -
M(IP)2C transport | inositol phosphomannosylinositol phosphoceramide B (C26) [Golgi apparatus] ⇌ inositol phosphomannosylinositol phosphoceramide B (C26) [endoplasmic reticulum] | several | - | - | -
M(IP)2C transport | inositol phosphomannosylinositol phosphoceramide B' (C26) [Golgi apparatus] ⇌ inositol phosphomannosylinositol phosphoceramide B' (C26) [endoplasmic reticulum] | several | - | - | -
M(IP)2C transport | inositol phosphomannosylinositol phosphoceramide C (C26) [Golgi apparatus] ⇌ inositol phosphomannosylinositol phosphoceramide C (C26) [endoplasmic reticulum] | several | - | - | -
M(IP)2C transport | inositol phosphomannosylinositol phosphoceramide D (C26) [Golgi apparatus] ⇌ inositol phosphomannosylinositol phosphoceramide D (C26) [endoplasmic reticulum] | several | - | - | -
MIPC transport | mannosylinositol phosphorylceramide A (C24) [Golgi apparatus] ⇌ mannosylinositol phosphorylceramide A (C24) [endoplasmic reticulum] | several | - | - | -
MIPC transport | mannosylinositol phosphorylceramide B (C24) [Golgi apparatus] ⇌ mannosylinositol phosphorylceramide B (C24) [endoplasmic reticulum] | several | - | - | -
MIPC transport | mannosylinositol phosphorylceramide B' (C24) [Golgi apparatus] ⇌ mannosylinositol phosphorylceramide B' (C24) [endoplasmic reticulum] | several | - | - | -
MIPC transport | mannosylinositol phosphorylceramide C (C24) [Golgi apparatus] ⇌ mannosylinositol phosphorylceramide C (C24) [endoplasmic reticulum] | several | - | - | -
MIPC transport | mannosylinositol phosphorylceramide D (C24) [Golgi apparatus] ⇌ mannosylinositol phosphorylceramide D (C24) [endoplasmic reticulum] | several | - | - | -
MIPC transport | mannosylinositol phosphorylceramide A (C26) [Golgi apparatus] ⇌ mannosylinositol phosphorylceramide A (C26) [endoplasmic reticulum] | several | - | - | -
MIPC transport | mannosylinositol phosphorylceramide B (C26) [Golgi apparatus] ⇌ mannosylinositol phosphorylceramide B (C26) [endoplasmic reticulum] | several | - | - | -
MIPC transport | mannosylinositol phosphorylceramide B' (C26) [Golgi apparatus] ⇌ mannosylinositol phosphorylceramide B' (C26) [endoplasmic reticulum] | several | - | - | -
MIPC transport | mannosylinositol phosphorylceramide C (C26) [Golgi apparatus] ⇌ mannosylinositol phosphorylceramide C (C26) [endoplasmic reticulum] | several | - | - | -
MIPC transport | mannosylinositol phosphorylceramide D (C26) [Golgi apparatus] ⇌ mannosylinositol phosphorylceramide D (C26) [endoplasmic reticulum] | several | - | - | -